AGORA2 Staphylococcus aureus subsp aureus M899: Lysine metabolism
Organism: Staphylococcus aureus subsp aureus M899
7 reactions and 7 genes.

reaction | equation | compartment | EC | gene rule | PMID
4-hydroxy-tetrahydrodipicolinate synthase | L-Aspartate 4-semialdehyde + Pyruvate <-> 4-hydroxy-tetrahydrodipicolinate + Water + proton | cytosol | - | 585159.3.1454.peg | -
4-hydroxy-tetrahydrodipicolinate reductase | 4-hydroxy-tetrahydrodipicolinate + proton + Nicotinamide adenine dinucleotide - reduced <-> Water + Nicotinamide adenine dinucleotide + 2,3,4,5-Tetrahydrodipicolinate | cytosol | - | 585159.3.1455.peg | -
L,L-diaminopimelate aminotransferase (irreversible) | L-glutamate + Water + proton + 2,3,4,5-Tetrahydrodipicolinate -> LL-2,6-Diaminoheptanedioate + 2-Oxoglutarate | cytosol | - | 585159.3.1456.peg | -
diaminopimelate epimerase | LL-2,6-Diaminoheptanedioate <-> meso-2,6-Diaminoheptanedioate | cytosol | 5.1.1.7 | SAWG_RS12525 | -
diaminopimelate decarboxylase | meso-2,6-Diaminoheptanedioate + proton -> Carbon dioxide + L-lysine | cytosol | 4.1.1.20 | 585159.3.1750_21.peg | -
Acetyl-L,L-diaminopimelate aminotransferase | 2-Oxoglutarate + N6-Acetyl-LL-2,6-diaminoheptanedioate <-> N Acetyl L 2 amino 6 oxopimelate + L-glutamate | cytosol | 2.6.1.- | 585159.3.1457.peg | -
N-acetyl-L,L-diaminopimelate deacetylase irreversible | Water + N6-Acetyl-LL-2,6-diaminoheptanedioate -> LL-2,6-Diaminoheptanedioate + Acetate | cytosol | - | 585159.3.1458_18.peg | -